One subsystem of AGORA2 Staphylococcus aureus M0364, a genome-scale metabolic model of Staphylococcus aureus M0364, version 2.01: 6 reactions and 4 genes.

1. (5-Glutamyl)-peptide:amino-acid 5-glutamyltransferase, EC 2.3.2.2
   L-3-Cyanoalanine + L-glutamate + H+ ⇌ gamma-Glutamyl-beta-cyanoalanine + H2O  (cytosol)
   Genes: SYU_RS04840

2. (5-Glutamyl)-peptide:amino-acid 5-glutamyltransferase, EC 2.3.2.2
   L-3-Cyanoalanine + L-glutamate + 2 H+ → gamma-Glutamyl-3-aminopropiononitrile + CO2 + H2O  (cytosol)
   Genes: SYU_RS04840

3. Alanyl Aminopeptidase (Cys-Gly), EC 3.4.11.1, 3.4.11.2, 3.4.11.23, 3.4.13.-, 3.4.13.18
   L-cysteinylglycine + H2O → L-cysteine + Glycine  (cytosol)
   Genes: SYU_RS13305 or SYU_RS08290 or SYU_RS11185

4. Gamma-Glutamylcysteine Synthetase, EC 6.3.2.2
   ATP + L-cysteine + L-glutamate → ADP + gamma-L-Glutamyl-L-cysteine + H+ + phosphate  (cytosol)

5. Glutathione Synthetase, EC 6.3.2.3
   ATP + gamma-L-Glutamyl-L-cysteine + Glycine → ADP + Reduced glutathione + H+ + phosphate  (cytosol)

6. Gamma-glutamyltransferase, EC 2.3.2.2
   L-cysteinylglycine + L-glutamate → Reduced glutathione + H2O  (cytosol)
   Genes: SYU_RS04840

Subsystem: Glutathione metabolism